Organism: Ureibacillus thermosphaericus str. Thermo-BF
Category: Metabolite Pathway / Metabolic
Propagated by homology from SMP0000792

## Description
L-Glutamine is transported into the cytoplasm through a glutamine ABC transporter. Once inside, L-glutamine is metabolized with glutaminase to produce an L-glutamic acid. This process can be reversed through a glutamine synthetase resulting in L-glutamine. L-glutamic acid can also be transported into the cytoplasm through various methods: a glutamate/aspartate:H+ symporter GltP, a glutamate:sodium symporter, or a glutamate/aspartate ABC transporter. L-Glutamic acid can proceed to L-glutamate metabolism or it can undergo a reversible reaction through a glutamate racemase resulting in D-glutamic acid. This compound can also be obtained from D-glutamine interacting with a glutaminase. D-Glutamic acid reacts with UDP-N-acetylmuramoyl-L-alanine through an ATP-driven UDP-N-acetylmuramoylalanine-D-glutamate ligase resulting in a UDP-N-acetylmuramoyl-L-alanyl-D-glutamate which is then integrated into peptidoglycan biosynthesis. UDP-N-acetylmuramoyl-L-alanine comes from the amino sugar and nucleotide sugar metabolism product, UDP-N-acetylmuraminate which reacts with L-alanine through an ATP-driven UDP-N-acetylmuramate-L-alanine ligase.

Pathway: D-Glutamine and D-Glutamate Metabolism (SMP0385412)